One subsystem of Model Exported from COBRA Toolbox (emilpaulitz/PCM), a genome-scale metabolic model of an organism or community that the file does not name: 3 reactions.

1. L-cysteine hydrogen-sulfide-lyase (adding HCN), EC 4.4.1.9
   Cysteine + Hydrogen cyanide <=> H+, proton + Hydrosulfide + 3-Cyano-L-alanine  (chloroplast)
   Note: Evidence and GPR from Uniprot or BRENDA

2. L-asparagine hydro-lyase (3-cyanoalanine-forming), EC 3.5.5.4, 4.2.1.65
   H2O, water + 3-Cyano-L-alanine => L-Asparagine  (chloroplast)
   Note: Evidence and GPR from Uniprot or BRENDA

Boundary reactions, chloroplast, leaves the system: Hydrogen cyanide.

Subsystem: HCN detoxification